One carbon pool by folate - Enterobacteriaceae bacterium bta3-1
KEGG pathway ebb00670
Organism: Enterobacteriaceae bacterium bta3-1 (Prokaryotes > Bacteria > Enterobacteria > unclassified Enterobacteriaceae)
Genes are placed on KEGG's reference pathway by orthology. The organism may not use every step.
Class: Metabolism > Metabolism of cofactors and vitamins

[C1-unit interconversion, prokaryotes (module M00140, complete in this genome)]
1) Tetrahydrofolate <=> 5,10-Methylenetetrahydrofolate. 5,10-Methylenetetrahydrofolate + Glycine + H2O <=> Tetrahydrofolate + L-Serine (R00945, EC 2.1.2.1). Catalysed by glycine hydroxymethyltransferase: F652_52.
2) 5,10-Methylenetetrahydrofolate <=> 5,10-Methenyltetrahydrofolate. 5,10-Methylenetetrahydrofolate + NADP+ <=> 5,10-Methenyltetrahydrofolate + NADPH (R01220, EC 1.5.1.5). Catalysed by methylenetetrahydrofolate dehydrogenase (NADP+) / methenyltetrahydrofolate cyclohydrolase: F652_258.
3) 5,10-Methenyltetrahydrofolate <=> 10-Formyltetrahydrofolate. 5,10-Methenyltetrahydrofolate + H2O <=> 10-Formyltetrahydrofolate + H+ (R01655, EC 3.5.4.9). Catalysed by methylenetetrahydrofolate dehydrogenase (NADP+) / methenyltetrahydrofolate cyclohydrolase: F652_258.
4) 10-Formyltetrahydrofolate <=> Tetrahydrofolate. Tetrahydrofolate + Formate + ATP <=> ADP + Orthophosphate + 10-Formyltetrahydrofolate (R00943, EC 6.3.4.3). Catalysed by formate--tetrahydrofolate ligase: F652_1326.

[Further reactions]
- 5-Methyltetrahydrofolate <=> Tetrahydrofolate. 5-Methyltetrahydrofolate + L-Homocysteine <=> Tetrahydrofolate + L-Methionine (R00946, EC 2.1.1.13). Catalysed by 5-methyltetrahydrofolate--homocysteine methyltransferase: F652_3692.
- Tetrahydrofolate <=> 5,10-Methylenetetrahydrofolate. [Protein]-S8-aminomethyldihydrolipoyllysine + Tetrahydrofolate <=> Dihydrolipoylprotein + 5,10-Methylenetetrahydrofolate + Ammonia (R04125, EC 2.1.2.10). Catalysed by glycine cleavage system T protein (aminomethyltransferase): F652_4145.
- 5,10-Methylenetetrahydrofolate <=> Dihydrofolate. dUMP + 5,10-Methylenetetrahydrofolate <=> Dihydrofolate + dTMP (R02101, EC 2.1.1.45). Catalysed by thymidylate synthase: F652_2511.
- Dihydrofolate <=> Tetrahydrofolate. Tetrahydrofolate + NAD+ <=> Dihydrofolate + NADH + H+ (R00936, EC 1.5.1.3). Catalysed by dihydrofolate reductase: F652_2640; dihydromonapterin reductase / dihydrofolate reductase: F652_1258.
- Dihydrofolate <=> Tetrahydrofolate. Tetrahydrofolate + NADP+ <=> Dihydrofolate + NADPH + H+ (R00939, EC 1.5.1.3). Catalysed by dihydrofolate reductase: F652_2640; dihydromonapterin reductase / dihydrofolate reductase: F652_1258.
- 5,10-Methylenetetrahydrofolate => 5-Methyltetrahydrofolate. 5-Methyltetrahydrofolate + NAD+ <=> 5,10-Methylenetetrahydrofolate + NADH + H+ (R07168, EC 1.5.1.54). Catalysed by methylenetetrahydrofolate reductase (NADH): F652_3284.
- 5,10-Methenyltetrahydrofolate => Folinic acid. Folinic acid <=> 5,10-Methenyltetrahydrofolate + H2O (R02300, EC 2.1.2.10). Catalysed by glycine cleavage system T protein (aminomethyltransferase): F652_4145.
- Folinic acid => 5,10-Methenyltetrahydrofolate. ATP + Folinic acid + H+ <=> ADP + Orthophosphate + 5,10-Methenyltetrahydrofolate (R02301, EC 6.3.3.2). Catalysed by 5-formyltetrahydrofolate cyclo-ligase: F652_4139.
- 5,10-Methenyltetrahydrofolate => Tetrahydrofolate. 5'-Phosphoribosylglycinamide + 5,10-Methenyltetrahydrofolate + H2O <=> 5'-Phosphoribosyl-N-formylglycinamide + Tetrahydrofolate (R04326, EC 2.1.2.2). Catalysed by phosphoribosylglycinamide formyltransferase 1: F652_2185.
- 10-Formyltetrahydrofolate => Tetrahydrofolate. 10-Formyltetrahydrofolate + H2O <=> Formate + Tetrahydrofolate (R00944, EC 3.5.1.10). Catalysed by formyltetrahydrofolate deformylase: F652_1561.
- 10-Formyltetrahydrofolate => Tetrahydrofolate. L-Methionyl-tRNA + 10-Formyltetrahydrofolate <=> Tetrahydrofolate + N-Formylmethionyl-tRNA (R03940, EC 2.1.2.9). Catalysed by methionyl-tRNA formyltransferase: F652_3002.
- 10-Formyltetrahydrofolate <=> Tetrahydrofolate. 10-Formyltetrahydrofolate + 5'-Phosphoribosylglycinamide <=> Tetrahydrofolate + 5'-Phosphoribosyl-N-formylglycinamide (R04325, EC 2.1.2.2). Catalysed by phosphoribosylglycinamide formyltransferase 1: F652_2185.
- 10-Formyltetrahydrofolate <=> Tetrahydrofolate. 10-Formyltetrahydrofolate + 1-(5'-Phosphoribosyl)-5-amino-4-imidazolecarboxamide <=> Tetrahydrofolate + 1-(5'-Phosphoribosyl)-5-formamido-4-imidazolecarboxamide (R04560, EC 2.1.2.3). Catalysed by phosphoribosylaminoimidazolecarboxamide formyltransferase / IMP cyclohydrolase: F652_3663.
- Folate => Tetrahydrofolate. Tetrahydrofolate + 2 NAD+ <=> Folate + 2 NADH + 2 H+ (R00937, EC 1.5.1.3). Catalysed by dihydrofolate reductase: F652_2640.
- Folate => Tetrahydrofolate. Tetrahydrofolate + 2 NADP+ <=> Folate + 2 NADPH + 2 H+ (R00940, EC 1.5.1.3). Catalysed by dihydrofolate reductase: F652_2640.
- Folate <=> Dihydrofolate. Dihydrofolate + NAD+ <=> Folate + NADH + H+ (R02235, EC 1.5.1.3). Catalysed by dihydrofolate reductase: F652_2640.
- Folate <=> Dihydrofolate. Dihydrofolate + NADP+ <=> Folate + NADPH + H+ (R02236, EC 1.5.1.3). Catalysed by dihydrofolate reductase: F652_2640.

[Compounds on the reference map, across all species]
Tetrahydrofolate; 5,10-Methylenetetrahydrofolate; 10-Formyltetrahydrofolate; Dihydrofolate; 5-Methyltetrahydrofolate; 5,10-Methenyltetrahydrofolate; Folate; 5-Formiminotetrahydrofolate; Folinic acid

[Modules complete in this genome]
- Tetrahydrofolate biosynthesis, GTP => THF (M00126)
- C1-unit interconversion, prokaryotes (M00140)
- Glycine cleavage system (M00621)

[Related pathways]
- Folate biosynthesis
